Reactions with no subsystem in an organism or community that the file does not name (part 403 of 494)
Subsystem of ME_matrix_GlcAer_WT (opencobra/cobratoolbox), a genome-scale metabolic model of an organism or community that the file does not name. It holds 61636 reactions.

- 8 GTP C10H12N5O14P3 + 16 H2O + tl_term_b0616_8_rib_cplx -> 8 EF-G.GDP + 8 EF-Tu.GDP + 8 RF1_mono_inact + 8 RF3_mono.GDP_inact + 8 Rrf_mono_inact + 8 b0616 [aa] + b0616_mRNA_2 + 8 GDP C10H12N5O11P2 + 8 glu1_tRNA + 24 H+ + 24 Phosphate + 8 rib_70. tl_term_b0616_8_rib2, no gene assigned.
- 8 RF2_mono + 8 RF3_mono.GDP + 8 Rrf_mono + rib_70_elo2_b0616_8_cplx <-> tl_term_b0616_8_rib_cplx2. tl_term_b0616_8_rib_RF2_1, no gene assigned.
- 8 GTP C10H12N5O14P3 + 16 H2O + tl_term_b0616_8_rib_cplx2 -> 8 EF-G.GDP + 8 EF-Tu.GDP + 8 RF2_mono_inact + 8 RF3_mono.GDP_inact + 8 Rrf_mono_inact + 8 b0616 [aa] + b0616_mRNA_2 + 8 GDP C10H12N5O11P2 + 8 glu1_tRNA + 24 H+ + 24 Phosphate + 8 rib_70. tl_term_b0616_8_rib_RF2_2, no gene assigned.
- RF1_mono + RF3_mono.GDP + Rrf_mono + rib_70_elo2_b0617_1_cplx <-> tl_term_b0617_1_rib_cplx. tl_term_b0617_1_rib1, no gene assigned.
- GTP C10H12N5O14P3 + 2 H2O + tl_term_b0617_1_rib_cplx -> EF-G.GDP + EF-Tu.GDP + RF1_mono_inact + RF3_mono.GDP_inact + Rrf_mono_inact + b0617 [aa] + b0617_mRNA_2 + GDP C10H12N5O11P2 + gln2_tRNA + 3 H+ + 3 Phosphate + rib_70. tl_term_b0617_1_rib2, no gene assigned.
- b0617_mRNA_2 -> b0617_mRNA_1 + b0617_min_slack + b0617_max_slack. b0617_CONV2, no gene assigned.
- 2 RF1_mono + 2 RF3_mono.GDP + 2 Rrf_mono + rib_70_elo2_b0617_2_cplx <-> tl_term_b0617_2_rib_cplx. tl_term_b0617_2_rib1, no gene assigned.
- 2 GTP C10H12N5O14P3 + 4 H2O + tl_term_b0617_2_rib_cplx -> 2 EF-G.GDP + 2 EF-Tu.GDP + 2 RF1_mono_inact + 2 RF3_mono.GDP_inact + 2 Rrf_mono_inact + 2 b0617 [aa] + b0617_mRNA_2 + 2 GDP C10H12N5O11P2 + 2 gln2_tRNA + 6 H+ + 6 Phosphate + 2 rib_70. tl_term_b0617_2_rib2, no gene assigned.
- 5 RF1_mono + 5 RF3_mono.GDP + 5 Rrf_mono + rib_70_elo2_b0617_5_cplx <-> tl_term_b0617_5_rib_cplx. tl_term_b0617_5_rib1, no gene assigned.
- 5 GTP C10H12N5O14P3 + 10 H2O + tl_term_b0617_5_rib_cplx -> 5 EF-G.GDP + 5 EF-Tu.GDP + 5 RF1_mono_inact + 5 RF3_mono.GDP_inact + 5 Rrf_mono_inact + 5 b0617 [aa] + b0617_mRNA_2 + 5 GDP C10H12N5O11P2 + 5 gln2_tRNA + 15 H+ + 15 Phosphate + 5 rib_70. tl_term_b0617_5_rib2, no gene assigned.
- 10 RF1_mono + 10 RF3_mono.GDP + 10 Rrf_mono + rib_70_elo2_b0618_10_cplx <-> tl_term_b0618_10_rib_cplx. tl_term_b0618_10_rib1, no gene assigned.
- 10 GTP C10H12N5O14P3 + 20 H2O + tl_term_b0618_10_rib_cplx -> 10 EF-G.GDP + 10 EF-Tu.GDP + 10 RF1_mono_inact + 10 RF3_mono.GDP_inact + 10 Rrf_mono_inact + 10 ala1_tRNA + 10 b0618 [aa] + b0618_mRNA_2 + 10 GDP C10H12N5O11P2 + 30 H+ + 30 Phosphate + 10 rib_70. tl_term_b0618_10_rib2, no gene assigned.
- b0618_mRNA_2 -> b0618_mRNA_1 + b0618_min_slack + b0618_max_slack. b0618_CONV2, no gene assigned.
- RF1_mono + RF3_mono.GDP + Rrf_mono + rib_70_elo2_b0618_1_cplx <-> tl_term_b0618_1_rib_cplx. tl_term_b0618_1_rib1, no gene assigned.
- GTP C10H12N5O14P3 + 2 H2O + tl_term_b0618_1_rib_cplx -> EF-G.GDP + EF-Tu.GDP + RF1_mono_inact + RF3_mono.GDP_inact + Rrf_mono_inact + ala1_tRNA + b0618 [aa] + b0618_mRNA_2 + GDP C10H12N5O11P2 + 3 H+ + 3 Phosphate + rib_70. tl_term_b0618_1_rib2, no gene assigned.
- 20 RF1_mono + 20 RF3_mono.GDP + 20 Rrf_mono + rib_70_elo2_b0618_20_cplx <-> tl_term_b0618_20_rib_cplx. tl_term_b0618_20_rib1, no gene assigned.
- 20 GTP C10H12N5O14P3 + 40 H2O + tl_term_b0618_20_rib_cplx -> 20 EF-G.GDP + 20 EF-Tu.GDP + 20 RF1_mono_inact + 20 RF3_mono.GDP_inact + 20 Rrf_mono_inact + 20 ala1_tRNA + 20 b0618 [aa] + b0618_mRNA_2 + 20 GDP C10H12N5O11P2 + 60 H+ + 60 Phosphate + 20 rib_70. tl_term_b0618_20_rib2, no gene assigned.
- 13 RF1_mono + 13 RF3_mono.GDP + 13 Rrf_mono + rib_70_elo2_b0621_13_cplx <-> tl_term_b0621_13_rib_cplx. tl_term_b0621_13_rib1, no gene assigned.
- 13 GTP C10H12N5O14P3 + 26 H2O + tl_term_b0621_13_rib_cplx -> 13 EF-G.GDP + 13 EF-Tu.GDP + 13 RF1_mono_inact + 13 RF3_mono.GDP_inact + 13 Rrf_mono_inact + 13 b0621 [aa] + b0621_mRNA_2 + 13 GDP C10H12N5O11P2 + 39 H+ + 13 lys1_tRNA + 39 Phosphate + 13 rib_70. tl_term_b0621_13_rib2, no gene assigned.
- b0621_mRNA_2 -> b0621_mRNA_1 + b0621_min_slack + b0621_max_slack. b0621_CONV2, no gene assigned.
- 13 RF2_mono + 13 RF3_mono.GDP + 13 Rrf_mono + rib_70_elo2_b0621_13_cplx <-> tl_term_b0621_13_rib_cplx2. tl_term_b0621_13_rib_RF2_1, no gene assigned.
- 13 GTP C10H12N5O14P3 + 26 H2O + tl_term_b0621_13_rib_cplx2 -> 13 EF-G.GDP + 13 EF-Tu.GDP + 13 RF2_mono_inact + 13 RF3_mono.GDP_inact + 13 Rrf_mono_inact + 13 b0621 [aa] + b0621_mRNA_2 + 13 GDP C10H12N5O11P2 + 39 H+ + 13 lys1_tRNA + 39 Phosphate + 13 rib_70. tl_term_b0621_13_rib_RF2_2, no gene assigned.
- RF1_mono + RF3_mono.GDP + Rrf_mono + rib_70_elo2_b0621_1_cplx <-> tl_term_b0621_1_rib_cplx. tl_term_b0621_1_rib1, no gene assigned.
- GTP C10H12N5O14P3 + 2 H2O + tl_term_b0621_1_rib_cplx -> EF-G.GDP + EF-Tu.GDP + RF1_mono_inact + RF3_mono.GDP_inact + Rrf_mono_inact + b0621 [aa] + b0621_mRNA_2 + GDP C10H12N5O11P2 + 3 H+ + lys1_tRNA + 3 Phosphate + rib_70. tl_term_b0621_1_rib2, no gene assigned.
- RF2_mono + RF3_mono.GDP + Rrf_mono + rib_70_elo2_b0621_1_cplx <-> tl_term_b0621_1_rib_cplx2. tl_term_b0621_1_rib_RF2_1, no gene assigned.
- GTP C10H12N5O14P3 + 2 H2O + tl_term_b0621_1_rib_cplx2 -> EF-G.GDP + EF-Tu.GDP + RF2_mono_inact + RF3_mono.GDP_inact + Rrf_mono_inact + b0621 [aa] + b0621_mRNA_2 + GDP C10H12N5O11P2 + 3 H+ + lys1_tRNA + 3 Phosphate + rib_70. tl_term_b0621_1_rib_RF2_2, no gene assigned.
- 27 RF1_mono + 27 RF3_mono.GDP + 27 Rrf_mono + rib_70_elo2_b0621_27_cplx <-> tl_term_b0621_27_rib_cplx. tl_term_b0621_27_rib1, no gene assigned.
- 27 GTP C10H12N5O14P3 + 54 H2O + tl_term_b0621_27_rib_cplx -> 27 EF-G.GDP + 27 EF-Tu.GDP + 27 RF1_mono_inact + 27 RF3_mono.GDP_inact + 27 Rrf_mono_inact + 27 b0621 [aa] + b0621_mRNA_2 + 27 GDP C10H12N5O11P2 + 81 H+ + 27 lys1_tRNA + 81 Phosphate + 27 rib_70. tl_term_b0621_27_rib2, no gene assigned.
- 27 RF2_mono + 27 RF3_mono.GDP + 27 Rrf_mono + rib_70_elo2_b0621_27_cplx <-> tl_term_b0621_27_rib_cplx2. tl_term_b0621_27_rib_RF2_1, no gene assigned.
- 27 GTP C10H12N5O14P3 + 54 H2O + tl_term_b0621_27_rib_cplx2 -> 27 EF-G.GDP + 27 EF-Tu.GDP + 27 RF2_mono_inact + 27 RF3_mono.GDP_inact + 27 Rrf_mono_inact + 27 b0621 [aa] + b0621_mRNA_2 + 27 GDP C10H12N5O11P2 + 81 H+ + 27 lys1_tRNA + 81 Phosphate + 27 rib_70. tl_term_b0621_27_rib_RF2_2, no gene assigned.
- 10 RF1_mono + 10 RF3_mono.GDP + 10 Rrf_mono + rib_70_elo2_b0622_10_cplx <-> tl_term_b0622_10_rib_cplx. tl_term_b0622_10_rib1, no gene assigned.
- 10 GTP C10H12N5O14P3 + 20 H2O + tl_term_b0622_10_rib_cplx -> 10 EF-G.GDP + 10 EF-Tu.GDP + 10 RF1_mono_inact + 10 RF3_mono.GDP_inact + 10 Rrf_mono_inact + 10 b0622 [aa] + b0622_mRNA_2 + 10 GDP C10H12N5O11P2 + 30 H+ + 10 phe1_tRNA + 30 Phosphate + 10 rib_70. tl_term_b0622_10_rib2, no gene assigned.
- b0622_mRNA_2 -> b0622_mRNA_1 + b0622_min_slack + b0622_max_slack. b0622_CONV2, no gene assigned.
- RF1_mono + RF3_mono.GDP + Rrf_mono + rib_70_elo2_b0622_1_cplx <-> tl_term_b0622_1_rib_cplx. tl_term_b0622_1_rib1, no gene assigned.
- GTP C10H12N5O14P3 + 2 H2O + tl_term_b0622_1_rib_cplx -> EF-G.GDP + EF-Tu.GDP + RF1_mono_inact + RF3_mono.GDP_inact + Rrf_mono_inact + b0622 [aa] + b0622_mRNA_2 + GDP C10H12N5O11P2 + 3 H+ + phe1_tRNA + 3 Phosphate + rib_70. tl_term_b0622_1_rib2, no gene assigned.
- 5 RF1_mono + 5 RF3_mono.GDP + 5 Rrf_mono + rib_70_elo2_b0622_5_cplx <-> tl_term_b0622_5_rib_cplx. tl_term_b0622_5_rib1, no gene assigned.
- 5 GTP C10H12N5O14P3 + 10 H2O + tl_term_b0622_5_rib_cplx -> 5 EF-G.GDP + 5 EF-Tu.GDP + 5 RF1_mono_inact + 5 RF3_mono.GDP_inact + 5 Rrf_mono_inact + 5 b0622 [aa] + b0622_mRNA_2 + 5 GDP C10H12N5O11P2 + 15 H+ + 5 phe1_tRNA + 15 Phosphate + 5 rib_70. tl_term_b0622_5_rib2, no gene assigned.
- 11 RF1_mono + 11 RF3_mono.GDP + 11 Rrf_mono + rib_70_elo2_b0632_11_cplx <-> tl_term_b0632_11_rib_cplx. tl_term_b0632_11_rib1, no gene assigned.
- 11 GTP C10H12N5O14P3 + 22 H2O + tl_term_b0632_11_rib_cplx -> 11 EF-G.GDP + 11 EF-Tu.GDP + 11 RF1_mono_inact + 11 RF3_mono.GDP_inact + 11 Rrf_mono_inact + 11 b0632 [aa] + b0632_mRNA_2 + 11 GDP C10H12N5O11P2 + 11 gly1_tRNA + 33 H+ + 33 Phosphate + 11 rib_70. tl_term_b0632_11_rib2, no gene assigned.
- b0632_mRNA_2 -> b0632_mRNA_1 + b0632_min_slack + b0632_max_slack. b0632_CONV2, no gene assigned.
- 11 RF2_mono + 11 RF3_mono.GDP + 11 Rrf_mono + rib_70_elo2_b0632_11_cplx <-> tl_term_b0632_11_rib_cplx2. tl_term_b0632_11_rib_RF2_1, no gene assigned.
- 11 GTP C10H12N5O14P3 + 22 H2O + tl_term_b0632_11_rib_cplx2 -> 11 EF-G.GDP + 11 EF-Tu.GDP + 11 RF2_mono_inact + 11 RF3_mono.GDP_inact + 11 Rrf_mono_inact + 11 b0632 [aa] + b0632_mRNA_2 + 11 GDP C10H12N5O11P2 + 11 gly1_tRNA + 33 H+ + 33 Phosphate + 11 rib_70. tl_term_b0632_11_rib_RF2_2, no gene assigned.
- RF1_mono + RF3_mono.GDP + Rrf_mono + rib_70_elo2_b0632_1_cplx <-> tl_term_b0632_1_rib_cplx. tl_term_b0632_1_rib1, no gene assigned.
- GTP C10H12N5O14P3 + 2 H2O + tl_term_b0632_1_rib_cplx -> EF-G.GDP + EF-Tu.GDP + RF1_mono_inact + RF3_mono.GDP_inact + Rrf_mono_inact + b0632 [aa] + b0632_mRNA_2 + GDP C10H12N5O11P2 + gly1_tRNA + 3 H+ + 3 Phosphate + rib_70. tl_term_b0632_1_rib2, no gene assigned.
- RF2_mono + RF3_mono.GDP + Rrf_mono + rib_70_elo2_b0632_1_cplx <-> tl_term_b0632_1_rib_cplx2. tl_term_b0632_1_rib_RF2_1, no gene assigned.
- GTP C10H12N5O14P3 + 2 H2O + tl_term_b0632_1_rib_cplx2 -> EF-G.GDP + EF-Tu.GDP + RF2_mono_inact + RF3_mono.GDP_inact + Rrf_mono_inact + b0632 [aa] + b0632_mRNA_2 + GDP C10H12N5O11P2 + gly1_tRNA + 3 H+ + 3 Phosphate + rib_70. tl_term_b0632_1_rib_RF2_2, no gene assigned.
- 23 RF1_mono + 23 RF3_mono.GDP + 23 Rrf_mono + rib_70_elo2_b0632_23_cplx <-> tl_term_b0632_23_rib_cplx. tl_term_b0632_23_rib1, no gene assigned.
- 23 GTP C10H12N5O14P3 + 46 H2O + tl_term_b0632_23_rib_cplx -> 23 EF-G.GDP + 23 EF-Tu.GDP + 23 RF1_mono_inact + 23 RF3_mono.GDP_inact + 23 Rrf_mono_inact + 23 b0632 [aa] + b0632_mRNA_2 + 23 GDP C10H12N5O11P2 + 23 gly1_tRNA + 69 H+ + 69 Phosphate + 23 rib_70. tl_term_b0632_23_rib2, no gene assigned.
- 23 RF2_mono + 23 RF3_mono.GDP + 23 Rrf_mono + rib_70_elo2_b0632_23_cplx <-> tl_term_b0632_23_rib_cplx2. tl_term_b0632_23_rib_RF2_1, no gene assigned.
- 23 GTP C10H12N5O14P3 + 46 H2O + tl_term_b0632_23_rib_cplx2 -> 23 EF-G.GDP + 23 EF-Tu.GDP + 23 RF2_mono_inact + 23 RF3_mono.GDP_inact + 23 Rrf_mono_inact + 23 b0632 [aa] + b0632_mRNA_2 + 23 GDP C10H12N5O11P2 + 23 gly1_tRNA + 69 H+ + 69 Phosphate + 23 rib_70. tl_term_b0632_23_rib_RF2_2, no gene assigned.
- 10 RF2_mono + 10 RF3_mono.GDP + 10 Rrf_mono + rib_70_elo2_b0633_10_cplx <-> tl_term_b0633_10_rib_cplx. tl_term_b0633_10_rib1, no gene assigned.
- 10 GTP C10H12N5O14P3 + 20 H2O + tl_term_b0633_10_rib_cplx -> 10 EF-G.GDP + 10 EF-Tu.GDP + 10 RF2_mono_inact + 10 RF3_mono.GDP_inact + 10 Rrf_mono_inact + 10 b0633 [aa] + b0633_mRNA_2 + 10 GDP C10H12N5O11P2 + 10 gln1_tRNA + 30 H+ + 30 Phosphate + 10 rib_70. tl_term_b0633_10_rib2, no gene assigned.
- b0633_mRNA_2 -> b0633_mRNA_1 + b0633_min_slack + b0633_max_slack. b0633_CONV2, no gene assigned.
- RF2_mono + RF3_mono.GDP + Rrf_mono + rib_70_elo2_b0633_1_cplx <-> tl_term_b0633_1_rib_cplx. tl_term_b0633_1_rib1, no gene assigned.
- GTP C10H12N5O14P3 + 2 H2O + tl_term_b0633_1_rib_cplx -> EF-G.GDP + EF-Tu.GDP + RF2_mono_inact + RF3_mono.GDP_inact + Rrf_mono_inact + b0633 [aa] + b0633_mRNA_2 + GDP C10H12N5O11P2 + gln1_tRNA + 3 H+ + 3 Phosphate + rib_70. tl_term_b0633_1_rib2, no gene assigned.
- 21 RF2_mono + 21 RF3_mono.GDP + 21 Rrf_mono + rib_70_elo2_b0633_21_cplx <-> tl_term_b0633_21_rib_cplx. tl_term_b0633_21_rib1, no gene assigned.
- 21 GTP C10H12N5O14P3 + 42 H2O + tl_term_b0633_21_rib_cplx -> 21 EF-G.GDP + 21 EF-Tu.GDP + 21 RF2_mono_inact + 21 RF3_mono.GDP_inact + 21 Rrf_mono_inact + 21 b0633 [aa] + b0633_mRNA_2 + 21 GDP C10H12N5O11P2 + 21 gln1_tRNA + 63 H+ + 63 Phosphate + 21 rib_70. tl_term_b0633_21_rib2, no gene assigned.
- 10 RF1_mono + 10 RF3_mono.GDP + 10 Rrf_mono + rib_70_elo2_b0634_10_cplx <-> tl_term_b0634_10_rib_cplx. tl_term_b0634_10_rib1, no gene assigned.
- 10 GTP C10H12N5O14P3 + 20 H2O + tl_term_b0634_10_rib_cplx -> 10 EF-G.GDP + 10 EF-Tu.GDP + 10 RF1_mono_inact + 10 RF3_mono.GDP_inact + 10 Rrf_mono_inact + 10 b0634 [aa] + b0634_mRNA_2 + 10 GDP C10H12N5O11P2 + 30 H+ + 30 Phosphate + 10 rib_70 + 10 val1_tRNA. tl_term_b0634_10_rib2, no gene assigned.
- b0634_mRNA_2 -> b0634_mRNA_1 + b0634_min_slack + b0634_max_slack. b0634_CONV2, no gene assigned.
- 10 RF2_mono + 10 RF3_mono.GDP + 10 Rrf_mono + rib_70_elo2_b0634_10_cplx <-> tl_term_b0634_10_rib_cplx2. tl_term_b0634_10_rib_RF2_1, no gene assigned.
- 10 GTP C10H12N5O14P3 + 20 H2O + tl_term_b0634_10_rib_cplx2 -> 10 EF-G.GDP + 10 EF-Tu.GDP + 10 RF2_mono_inact + 10 RF3_mono.GDP_inact + 10 Rrf_mono_inact + 10 b0634 [aa] + b0634_mRNA_2 + 10 GDP C10H12N5O11P2 + 30 H+ + 30 Phosphate + 10 rib_70 + 10 val1_tRNA. tl_term_b0634_10_rib_RF2_2, no gene assigned.
- RF1_mono + RF3_mono.GDP + Rrf_mono + rib_70_elo2_b0634_1_cplx <-> tl_term_b0634_1_rib_cplx. tl_term_b0634_1_rib1, no gene assigned.
- GTP C10H12N5O14P3 + 2 H2O + tl_term_b0634_1_rib_cplx -> EF-G.GDP + EF-Tu.GDP + RF1_mono_inact + RF3_mono.GDP_inact + Rrf_mono_inact + b0634 [aa] + b0634_mRNA_2 + GDP C10H12N5O11P2 + 3 H+ + 3 Phosphate + rib_70 + val1_tRNA. tl_term_b0634_1_rib2, no gene assigned.
- RF2_mono + RF3_mono.GDP + Rrf_mono + rib_70_elo2_b0634_1_cplx <-> tl_term_b0634_1_rib_cplx2. tl_term_b0634_1_rib_RF2_1, no gene assigned.
- GTP C10H12N5O14P3 + 2 H2O + tl_term_b0634_1_rib_cplx2 -> EF-G.GDP + EF-Tu.GDP + RF2_mono_inact + RF3_mono.GDP_inact + Rrf_mono_inact + b0634 [aa] + b0634_mRNA_2 + GDP C10H12N5O11P2 + 3 H+ + 3 Phosphate + rib_70 + val1_tRNA. tl_term_b0634_1_rib_RF2_2, no gene assigned.
- 21 RF1_mono + 21 RF3_mono.GDP + 21 Rrf_mono + rib_70_elo2_b0634_21_cplx <-> tl_term_b0634_21_rib_cplx. tl_term_b0634_21_rib1, no gene assigned.
- 21 GTP C10H12N5O14P3 + 42 H2O + tl_term_b0634_21_rib_cplx -> 21 EF-G.GDP + 21 EF-Tu.GDP + 21 RF1_mono_inact + 21 RF3_mono.GDP_inact + 21 Rrf_mono_inact + 21 b0634 [aa] + b0634_mRNA_2 + 21 GDP C10H12N5O11P2 + 63 H+ + 63 Phosphate + 21 rib_70 + 21 val1_tRNA. tl_term_b0634_21_rib2, no gene assigned.
- 21 RF2_mono + 21 RF3_mono.GDP + 21 Rrf_mono + rib_70_elo2_b0634_21_cplx <-> tl_term_b0634_21_rib_cplx2. tl_term_b0634_21_rib_RF2_1, no gene assigned.
- 21 GTP C10H12N5O14P3 + 42 H2O + tl_term_b0634_21_rib_cplx2 -> 21 EF-G.GDP + 21 EF-Tu.GDP + 21 RF2_mono_inact + 21 RF3_mono.GDP_inact + 21 Rrf_mono_inact + 21 b0634 [aa] + b0634_mRNA_2 + 21 GDP C10H12N5O11P2 + 63 H+ + 63 Phosphate + 21 rib_70 + 21 val1_tRNA. tl_term_b0634_21_rib_RF2_2, no gene assigned.
- 18 RF1_mono + 18 RF3_mono.GDP + 18 Rrf_mono + rib_70_elo2_b0635_18_cplx <-> tl_term_b0635_18_rib_cplx. tl_term_b0635_18_rib1, no gene assigned.
- 18 GTP C10H12N5O14P3 + 36 H2O + tl_term_b0635_18_rib_cplx -> 18 EF-G.GDP + 18 EF-Tu.GDP + 18 RF1_mono_inact + 18 RF3_mono.GDP_inact + 18 Rrf_mono_inact + 18 b0635 [aa] + b0635_mRNA_2 + 18 GDP C10H12N5O11P2 + 54 H+ + 18 hisR_tRNA + 54 Phosphate + 18 rib_70. tl_term_b0635_18_rib2, no gene assigned.
- b0635_mRNA_2 -> b0635_mRNA_1 + b0635_min_slack + b0635_max_slack. b0635_CONV2, no gene assigned.
- 18 RF2_mono + 18 RF3_mono.GDP + 18 Rrf_mono + rib_70_elo2_b0635_18_cplx <-> tl_term_b0635_18_rib_cplx2. tl_term_b0635_18_rib_RF2_1, no gene assigned.
- 18 GTP C10H12N5O14P3 + 36 H2O + tl_term_b0635_18_rib_cplx2 -> 18 EF-G.GDP + 18 EF-Tu.GDP + 18 RF2_mono_inact + 18 RF3_mono.GDP_inact + 18 Rrf_mono_inact + 18 b0635 [aa] + b0635_mRNA_2 + 18 GDP C10H12N5O11P2 + 54 H+ + 18 hisR_tRNA + 54 Phosphate + 18 rib_70. tl_term_b0635_18_rib_RF2_2, no gene assigned.
- RF1_mono + RF3_mono.GDP + Rrf_mono + rib_70_elo2_b0635_1_cplx <-> tl_term_b0635_1_rib_cplx. tl_term_b0635_1_rib1, no gene assigned.
- GTP C10H12N5O14P3 + 2 H2O + tl_term_b0635_1_rib_cplx -> EF-G.GDP + EF-Tu.GDP + RF1_mono_inact + RF3_mono.GDP_inact + Rrf_mono_inact + b0635 [aa] + b0635_mRNA_2 + GDP C10H12N5O11P2 + 3 H+ + hisR_tRNA + 3 Phosphate + rib_70. tl_term_b0635_1_rib2, no gene assigned.
- RF2_mono + RF3_mono.GDP + Rrf_mono + rib_70_elo2_b0635_1_cplx <-> tl_term_b0635_1_rib_cplx2. tl_term_b0635_1_rib_RF2_1, no gene assigned.
- GTP C10H12N5O14P3 + 2 H2O + tl_term_b0635_1_rib_cplx2 -> EF-G.GDP + EF-Tu.GDP + RF2_mono_inact + RF3_mono.GDP_inact + Rrf_mono_inact + b0635 [aa] + b0635_mRNA_2 + GDP C10H12N5O11P2 + 3 H+ + hisR_tRNA + 3 Phosphate + rib_70. tl_term_b0635_1_rib_RF2_2, no gene assigned.
- 37 RF1_mono + 37 RF3_mono.GDP + 37 Rrf_mono + rib_70_elo2_b0635_37_cplx <-> tl_term_b0635_37_rib_cplx. tl_term_b0635_37_rib1, no gene assigned.
- 37 GTP C10H12N5O14P3 + 74 H2O + tl_term_b0635_37_rib_cplx -> 37 EF-G.GDP + 37 EF-Tu.GDP + 37 RF1_mono_inact + 37 RF3_mono.GDP_inact + 37 Rrf_mono_inact + 37 b0635 [aa] + b0635_mRNA_2 + 37 GDP C10H12N5O11P2 + 111 H+ + 37 hisR_tRNA + 111 Phosphate + 37 rib_70. tl_term_b0635_37_rib2, no gene assigned.
- 37 RF2_mono + 37 RF3_mono.GDP + 37 Rrf_mono + rib_70_elo2_b0635_37_cplx <-> tl_term_b0635_37_rib_cplx2. tl_term_b0635_37_rib_RF2_1, no gene assigned.
- 37 GTP C10H12N5O14P3 + 74 H2O + tl_term_b0635_37_rib_cplx2 -> 37 EF-G.GDP + 37 EF-Tu.GDP + 37 RF2_mono_inact + 37 RF3_mono.GDP_inact + 37 Rrf_mono_inact + 37 b0635 [aa] + b0635_mRNA_2 + 37 GDP C10H12N5O11P2 + 111 H+ + 37 hisR_tRNA + 111 Phosphate + 37 rib_70. tl_term_b0635_37_rib_RF2_2, no gene assigned.
- RF1_mono + RF3_mono.GDP + Rrf_mono + rib_70_elo2_b0636_1_cplx <-> tl_term_b0636_1_rib_cplx. tl_term_b0636_1_rib1, no gene assigned.
- GTP C10H12N5O14P3 + 2 H2O + tl_term_b0636_1_rib_cplx -> EF-G.GDP + EF-Tu.GDP + RF1_mono_inact + RF3_mono.GDP_inact + Rrf_mono_inact + b0636 [aa] + b0636_mRNA_2 + GDP C10H12N5O11P2 + glu1_tRNA + 3 H+ + 3 Phosphate + rib_70. tl_term_b0636_1_rib2, no gene assigned.
- b0636_mRNA_2 -> b0636_mRNA_1 + b0636_min_slack + b0636_max_slack. b0636_CONV2, no gene assigned.
- 4 RF1_mono + 4 RF3_mono.GDP + 4 Rrf_mono + rib_70_elo2_b0636_4_cplx <-> tl_term_b0636_4_rib_cplx. tl_term_b0636_4_rib1, no gene assigned.
- 4 GTP C10H12N5O14P3 + 8 H2O + tl_term_b0636_4_rib_cplx -> 4 EF-G.GDP + 4 EF-Tu.GDP + 4 RF1_mono_inact + 4 RF3_mono.GDP_inact + 4 Rrf_mono_inact + 4 b0636 [aa] + b0636_mRNA_2 + 4 GDP C10H12N5O11P2 + 4 glu1_tRNA + 12 H+ + 12 Phosphate + 4 rib_70. tl_term_b0636_4_rib2, no gene assigned.
- 9 RF1_mono + 9 RF3_mono.GDP + 9 Rrf_mono + rib_70_elo2_b0636_9_cplx <-> tl_term_b0636_9_rib_cplx. tl_term_b0636_9_rib1, no gene assigned.
- 9 GTP C10H12N5O14P3 + 18 H2O + tl_term_b0636_9_rib_cplx -> 9 EF-G.GDP + 9 EF-Tu.GDP + 9 RF1_mono_inact + 9 RF3_mono.GDP_inact + 9 Rrf_mono_inact + 9 b0636 [aa] + b0636_mRNA_2 + 9 GDP C10H12N5O11P2 + 9 glu1_tRNA + 27 H+ + 27 Phosphate + 9 rib_70. tl_term_b0636_9_rib2, no gene assigned.
- RF1_mono + RF3_mono.GDP + Rrf_mono + rib_70_elo2_b0637_1_cplx <-> tl_term_b0637_1_rib_cplx. tl_term_b0637_1_rib1, no gene assigned.
- GTP C10H12N5O14P3 + 2 H2O + tl_term_b0637_1_rib_cplx -> EF-G.GDP + EF-Tu.GDP + RF1_mono_inact + RF3_mono.GDP_inact + Rrf_mono_inact + b0637 [aa] + b0637_mRNA_2 + GDP C10H12N5O11P2 + 3 H+ + 3 Phosphate + rib_70 + serV_tRNA. tl_term_b0637_1_rib2, no gene assigned.
- b0637_mRNA_2 -> b0637_mRNA_1 + b0637_min_slack + b0637_max_slack. b0637_CONV2, no gene assigned.
- RF2_mono + RF3_mono.GDP + Rrf_mono + rib_70_elo2_b0637_1_cplx <-> tl_term_b0637_1_rib_cplx2. tl_term_b0637_1_rib_RF2_1, no gene assigned.
- GTP C10H12N5O14P3 + 2 H2O + tl_term_b0637_1_rib_cplx2 -> EF-G.GDP + EF-Tu.GDP + RF2_mono_inact + RF3_mono.GDP_inact + Rrf_mono_inact + b0637 [aa] + b0637_mRNA_2 + GDP C10H12N5O11P2 + 3 H+ + 3 Phosphate + rib_70 + serV_tRNA. tl_term_b0637_1_rib_RF2_2, no gene assigned.
- 3 RF1_mono + 3 RF3_mono.GDP + 3 Rrf_mono + rib_70_elo2_b0637_3_cplx <-> tl_term_b0637_3_rib_cplx. tl_term_b0637_3_rib1, no gene assigned.
- 3 GTP C10H12N5O14P3 + 6 H2O + tl_term_b0637_3_rib_cplx -> 3 EF-G.GDP + 3 EF-Tu.GDP + 3 RF1_mono_inact + 3 RF3_mono.GDP_inact + 3 Rrf_mono_inact + 3 b0637 [aa] + b0637_mRNA_2 + 3 GDP C10H12N5O11P2 + 9 H+ + 9 Phosphate + 3 rib_70 + 3 serV_tRNA. tl_term_b0637_3_rib2, no gene assigned.
- 3 RF2_mono + 3 RF3_mono.GDP + 3 Rrf_mono + rib_70_elo2_b0637_3_cplx <-> tl_term_b0637_3_rib_cplx2. tl_term_b0637_3_rib_RF2_1, no gene assigned.
- 3 GTP C10H12N5O14P3 + 6 H2O + tl_term_b0637_3_rib_cplx2 -> 3 EF-G.GDP + 3 EF-Tu.GDP + 3 RF2_mono_inact + 3 RF3_mono.GDP_inact + 3 Rrf_mono_inact + 3 b0637 [aa] + b0637_mRNA_2 + 3 GDP C10H12N5O11P2 + 9 H+ + 9 Phosphate + 3 rib_70 + 3 serV_tRNA. tl_term_b0637_3_rib_RF2_2, no gene assigned.
- 6 RF1_mono + 6 RF3_mono.GDP + 6 Rrf_mono + rib_70_elo2_b0637_6_cplx <-> tl_term_b0637_6_rib_cplx. tl_term_b0637_6_rib1, no gene assigned.
- 6 GTP C10H12N5O14P3 + 12 H2O + tl_term_b0637_6_rib_cplx -> 6 EF-G.GDP + 6 EF-Tu.GDP + 6 RF1_mono_inact + 6 RF3_mono.GDP_inact + 6 Rrf_mono_inact + 6 b0637 [aa] + b0637_mRNA_2 + 6 GDP C10H12N5O11P2 + 18 H+ + 18 Phosphate + 6 rib_70 + 6 serV_tRNA. tl_term_b0637_6_rib2, no gene assigned.
- 6 RF2_mono + 6 RF3_mono.GDP + 6 Rrf_mono + rib_70_elo2_b0637_6_cplx <-> tl_term_b0637_6_rib_cplx2. tl_term_b0637_6_rib_RF2_1, no gene assigned.
- 6 GTP C10H12N5O14P3 + 12 H2O + tl_term_b0637_6_rib_cplx2 -> 6 EF-G.GDP + 6 EF-Tu.GDP + 6 RF2_mono_inact + 6 RF3_mono.GDP_inact + 6 Rrf_mono_inact + 6 b0637 [aa] + b0637_mRNA_2 + 6 GDP C10H12N5O11P2 + 18 H+ + 18 Phosphate + 6 rib_70 + 6 serV_tRNA. tl_term_b0637_6_rib_RF2_2, no gene assigned.
- 11 RF1_mono + 11 RF3_mono.GDP + 11 Rrf_mono + rib_70_elo2_b0638_11_cplx <-> tl_term_b0638_11_rib_cplx. tl_term_b0638_11_rib1, no gene assigned.
- 11 GTP C10H12N5O14P3 + 22 H2O + tl_term_b0638_11_rib_cplx -> 11 EF-G.GDP + 11 EF-Tu.GDP + 11 RF1_mono_inact + 11 RF3_mono.GDP_inact + 11 Rrf_mono_inact + 11 ala1_tRNA + 11 b0638 [aa] + b0638_mRNA_2 + 11 GDP C10H12N5O11P2 + 33 H+ + 33 Phosphate + 11 rib_70. tl_term_b0638_11_rib2, no gene assigned.
- b0638_mRNA_2 -> b0638_mRNA_1 + b0638_min_slack + b0638_max_slack. b0638_CONV2, no gene assigned.
- RF1_mono + RF3_mono.GDP + Rrf_mono + rib_70_elo2_b0638_1_cplx <-> tl_term_b0638_1_rib_cplx. tl_term_b0638_1_rib1, no gene assigned.
- GTP C10H12N5O14P3 + 2 H2O + tl_term_b0638_1_rib_cplx -> EF-G.GDP + EF-Tu.GDP + RF1_mono_inact + RF3_mono.GDP_inact + Rrf_mono_inact + ala1_tRNA + b0638 [aa] + b0638_mRNA_2 + GDP C10H12N5O11P2 + 3 H+ + 3 Phosphate + rib_70. tl_term_b0638_1_rib2, no gene assigned.
- 5 RF1_mono + 5 RF3_mono.GDP + 5 Rrf_mono + rib_70_elo2_b0638_5_cplx <-> tl_term_b0638_5_rib_cplx. tl_term_b0638_5_rib1, no gene assigned.
- 5 GTP C10H12N5O14P3 + 10 H2O + tl_term_b0638_5_rib_cplx -> 5 EF-G.GDP + 5 EF-Tu.GDP + 5 RF1_mono_inact + 5 RF3_mono.GDP_inact + 5 Rrf_mono_inact + 5 ala1_tRNA + 5 b0638 [aa] + b0638_mRNA_2 + 5 GDP C10H12N5O11P2 + 15 H+ + 15 Phosphate + 5 rib_70. tl_term_b0638_5_rib2, no gene assigned.
- 12 RF1_mono + 12 RF3_mono.GDP + 12 Rrf_mono + rib_70_elo2_b0639_12_cplx <-> tl_term_b0639_12_rib_cplx. tl_term_b0639_12_rib1, no gene assigned.
- 12 GTP C10H12N5O14P3 + 24 H2O + tl_term_b0639_12_rib_cplx -> 12 EF-G.GDP + 12 EF-Tu.GDP + 12 RF1_mono_inact + 12 RF3_mono.GDP_inact + 12 Rrf_mono_inact + 12 arg1_tRNA + 12 b0639 [aa] + b0639_mRNA_2 + 12 GDP C10H12N5O11P2 + 36 H+ + 36 Phosphate + 12 rib_70. tl_term_b0639_12_rib2, no gene assigned.
- b0639_mRNA_2 -> b0639_mRNA_1 + b0639_min_slack + b0639_max_slack. b0639_CONV2, no gene assigned.
- RF1_mono + RF3_mono.GDP + Rrf_mono + rib_70_elo2_b0639_1_cplx <-> tl_term_b0639_1_rib_cplx. tl_term_b0639_1_rib1, no gene assigned.
- GTP C10H12N5O14P3 + 2 H2O + tl_term_b0639_1_rib_cplx -> EF-G.GDP + EF-Tu.GDP + RF1_mono_inact + RF3_mono.GDP_inact + Rrf_mono_inact + arg1_tRNA + b0639 [aa] + b0639_mRNA_2 + GDP C10H12N5O11P2 + 3 H+ + 3 Phosphate + rib_70. tl_term_b0639_1_rib2, no gene assigned.
- 6 RF1_mono + 6 RF3_mono.GDP + 6 Rrf_mono + rib_70_elo2_b0639_6_cplx <-> tl_term_b0639_6_rib_cplx. tl_term_b0639_6_rib1, no gene assigned.
- 6 GTP C10H12N5O14P3 + 12 H2O + tl_term_b0639_6_rib_cplx -> 6 EF-G.GDP + 6 EF-Tu.GDP + 6 RF1_mono_inact + 6 RF3_mono.GDP_inact + 6 Rrf_mono_inact + 6 arg1_tRNA + 6 b0639 [aa] + b0639_mRNA_2 + 6 GDP C10H12N5O11P2 + 18 H+ + 18 Phosphate + 6 rib_70. tl_term_b0639_6_rib2, no gene assigned.
- 10 RF1_mono + 10 RF3_mono.GDP + 10 Rrf_mono + rib_70_elo2_b0640_10_cplx <-> tl_term_b0640_10_rib_cplx. tl_term_b0640_10_rib1, no gene assigned.
- 10 GTP C10H12N5O14P3 + 20 H2O + tl_term_b0640_10_rib_cplx -> 10 EF-G.GDP + 10 EF-Tu.GDP + 10 RF1_mono_inact + 10 RF3_mono.GDP_inact + 10 Rrf_mono_inact + 10 b0640 [aa] + b0640_mRNA_2 + 10 GDP C10H12N5O11P2 + 10 gly1_tRNA + 30 H+ + 30 Phosphate + 10 rib_70. tl_term_b0640_10_rib2, no gene assigned.
- b0640_mRNA_2 -> b0640_mRNA_1 + b0640_min_slack + b0640_max_slack. b0640_CONV2, no gene assigned.
- RF1_mono + RF3_mono.GDP + Rrf_mono + rib_70_elo2_b0640_1_cplx <-> tl_term_b0640_1_rib_cplx. tl_term_b0640_1_rib1, no gene assigned.
- GTP C10H12N5O14P3 + 2 H2O + tl_term_b0640_1_rib_cplx -> EF-G.GDP + EF-Tu.GDP + RF1_mono_inact + RF3_mono.GDP_inact + Rrf_mono_inact + b0640 [aa] + b0640_mRNA_2 + GDP C10H12N5O11P2 + gly1_tRNA + 3 H+ + 3 Phosphate + rib_70. tl_term_b0640_1_rib2, no gene assigned.
- 20 RF1_mono + 20 RF3_mono.GDP + 20 Rrf_mono + rib_70_elo2_b0640_20_cplx <-> tl_term_b0640_20_rib_cplx. tl_term_b0640_20_rib1, no gene assigned.
- 20 GTP C10H12N5O14P3 + 40 H2O + tl_term_b0640_20_rib_cplx -> 20 EF-G.GDP + 20 EF-Tu.GDP + 20 RF1_mono_inact + 20 RF3_mono.GDP_inact + 20 Rrf_mono_inact + 20 b0640 [aa] + b0640_mRNA_2 + 20 GDP C10H12N5O11P2 + 20 gly1_tRNA + 60 H+ + 60 Phosphate + 20 rib_70. tl_term_b0640_20_rib2, no gene assigned.
- 11 RF1_mono + 11 RF3_mono.GDP + 11 Rrf_mono + rib_70_elo2_b0641_11_cplx <-> tl_term_b0641_11_rib_cplx. tl_term_b0641_11_rib1, no gene assigned.
- 11 GTP C10H12N5O14P3 + 22 H2O + tl_term_b0641_11_rib_cplx -> 11 EF-G.GDP + 11 EF-Tu.GDP + 11 RF1_mono_inact + 11 RF3_mono.GDP_inact + 11 Rrf_mono_inact + 11 asn1_tRNA + 11 b0641 [aa] + b0641_mRNA_2 + 11 GDP C10H12N5O11P2 + 33 H+ + 33 Phosphate + 11 rib_70. tl_term_b0641_11_rib2, no gene assigned.
- b0641_mRNA_2 -> b0641_mRNA_1 + b0641_min_slack + b0641_max_slack. b0641_CONV2, no gene assigned.
- RF1_mono + RF3_mono.GDP + Rrf_mono + rib_70_elo2_b0641_1_cplx <-> tl_term_b0641_1_rib_cplx. tl_term_b0641_1_rib1, no gene assigned.
- GTP C10H12N5O14P3 + 2 H2O + tl_term_b0641_1_rib_cplx -> EF-G.GDP + EF-Tu.GDP + RF1_mono_inact + RF3_mono.GDP_inact + Rrf_mono_inact + asn1_tRNA + b0641 [aa] + b0641_mRNA_2 + GDP C10H12N5O11P2 + 3 H+ + 3 Phosphate + rib_70. tl_term_b0641_1_rib2, no gene assigned.
- 5 RF1_mono + 5 RF3_mono.GDP + 5 Rrf_mono + rib_70_elo2_b0641_5_cplx <-> tl_term_b0641_5_rib_cplx. tl_term_b0641_5_rib1, no gene assigned.
- 5 GTP C10H12N5O14P3 + 10 H2O + tl_term_b0641_5_rib_cplx -> 5 EF-G.GDP + 5 EF-Tu.GDP + 5 RF1_mono_inact + 5 RF3_mono.GDP_inact + 5 Rrf_mono_inact + 5 asn1_tRNA + 5 b0641 [aa] + b0641_mRNA_2 + 5 GDP C10H12N5O11P2 + 15 H+ + 15 Phosphate + 5 rib_70. tl_term_b0641_5_rib2, no gene assigned.
- RF1_mono + RF3_mono.GDP + Rrf_mono + rib_70_elo2_b0642_1_cplx <-> tl_term_b0642_1_rib_cplx. tl_term_b0642_1_rib1, no gene assigned.
- GTP C10H12N5O14P3 + 2 H2O + tl_term_b0642_1_rib_cplx -> EF-G.GDP + EF-Tu.GDP + RF1_mono_inact + RF3_mono.GDP_inact + Rrf_mono_inact + b0642 [aa] + b0642_mRNA_2 + GDP C10H12N5O11P2 + gly1_tRNA + 3 H+ + 3 Phosphate + rib_70. tl_term_b0642_1_rib2, no gene assigned.
- b0642_mRNA_2 -> b0642_mRNA_1 + b0642_min_slack + b0642_max_slack. b0642_CONV2, no gene assigned.
- RF2_mono + RF3_mono.GDP + Rrf_mono + rib_70_elo2_b0642_1_cplx <-> tl_term_b0642_1_rib_cplx2. tl_term_b0642_1_rib_RF2_1, no gene assigned.
- GTP C10H12N5O14P3 + 2 H2O + tl_term_b0642_1_rib_cplx2 -> EF-G.GDP + EF-Tu.GDP + RF2_mono_inact + RF3_mono.GDP_inact + Rrf_mono_inact + b0642 [aa] + b0642_mRNA_2 + GDP C10H12N5O11P2 + gly1_tRNA + 3 H+ + 3 Phosphate + rib_70. tl_term_b0642_1_rib_RF2_2, no gene assigned.
- 25 RF1_mono + 25 RF3_mono.GDP + 25 Rrf_mono + rib_70_elo2_b0642_25_cplx <-> tl_term_b0642_25_rib_cplx. tl_term_b0642_25_rib1, no gene assigned.
- 25 GTP C10H12N5O14P3 + 50 H2O + tl_term_b0642_25_rib_cplx -> 25 EF-G.GDP + 25 EF-Tu.GDP + 25 RF1_mono_inact + 25 RF3_mono.GDP_inact + 25 Rrf_mono_inact + 25 b0642 [aa] + b0642_mRNA_2 + 25 GDP C10H12N5O11P2 + 25 gly1_tRNA + 75 H+ + 75 Phosphate + 25 rib_70. tl_term_b0642_25_rib2, no gene assigned.
- 25 RF2_mono + 25 RF3_mono.GDP + 25 Rrf_mono + rib_70_elo2_b0642_25_cplx <-> tl_term_b0642_25_rib_cplx2. tl_term_b0642_25_rib_RF2_1, no gene assigned.
- 25 GTP C10H12N5O14P3 + 50 H2O + tl_term_b0642_25_rib_cplx2 -> 25 EF-G.GDP + 25 EF-Tu.GDP + 25 RF2_mono_inact + 25 RF3_mono.GDP_inact + 25 Rrf_mono_inact + 25 b0642 [aa] + b0642_mRNA_2 + 25 GDP C10H12N5O11P2 + 25 gly1_tRNA + 75 H+ + 75 Phosphate + 25 rib_70. tl_term_b0642_25_rib_RF2_2, no gene assigned.
- 50 RF1_mono + 50 RF3_mono.GDP + 50 Rrf_mono + rib_70_elo2_b0642_50_cplx <-> tl_term_b0642_50_rib_cplx. tl_term_b0642_50_rib1, no gene assigned.
- 50 GTP C10H12N5O14P3 + 100 H2O + tl_term_b0642_50_rib_cplx -> 50 EF-G.GDP + 50 EF-Tu.GDP + 50 RF1_mono_inact + 50 RF3_mono.GDP_inact + 50 Rrf_mono_inact + 50 b0642 [aa] + b0642_mRNA_2 + 50 GDP C10H12N5O11P2 + 50 gly1_tRNA + 150 H+ + 150 Phosphate + 50 rib_70. tl_term_b0642_50_rib2, no gene assigned.
- 50 RF2_mono + 50 RF3_mono.GDP + 50 Rrf_mono + rib_70_elo2_b0642_50_cplx <-> tl_term_b0642_50_rib_cplx2. tl_term_b0642_50_rib_RF2_1, no gene assigned.
- 50 GTP C10H12N5O14P3 + 100 H2O + tl_term_b0642_50_rib_cplx2 -> 50 EF-G.GDP + 50 EF-Tu.GDP + 50 RF2_mono_inact + 50 RF3_mono.GDP_inact + 50 Rrf_mono_inact + 50 b0642 [aa] + b0642_mRNA_2 + 50 GDP C10H12N5O11P2 + 50 gly1_tRNA + 150 H+ + 150 Phosphate + 50 rib_70. tl_term_b0642_50_rib_RF2_2, no gene assigned.
- 16 RF1_mono + 16 RF3_mono.GDP + 16 Rrf_mono + rib_70_elo2_b0650_16_cplx <-> tl_term_b0650_16_rib_cplx. tl_term_b0650_16_rib1, no gene assigned.
- 16 GTP C10H12N5O14P3 + 32 H2O + tl_term_b0650_16_rib_cplx -> 16 EF-G.GDP + 16 EF-Tu.GDP + 16 RF1_mono_inact + 16 RF3_mono.GDP_inact + 16 Rrf_mono_inact + 16 b0650 [aa] + b0650_mRNA_2 + 16 GDP C10H12N5O11P2 + 48 H+ + 48 Phosphate + 16 proM_tRNA + 16 rib_70. tl_term_b0650_16_rib2, no gene assigned.
- b0650_mRNA_2 -> b0650_mRNA_1 + b0650_min_slack + b0650_max_slack. b0650_CONV2, no gene assigned.
- 16 RF2_mono + 16 RF3_mono.GDP + 16 Rrf_mono + rib_70_elo2_b0650_16_cplx <-> tl_term_b0650_16_rib_cplx2. tl_term_b0650_16_rib_RF2_1, no gene assigned.
- 16 GTP C10H12N5O14P3 + 32 H2O + tl_term_b0650_16_rib_cplx2 -> 16 EF-G.GDP + 16 EF-Tu.GDP + 16 RF2_mono_inact + 16 RF3_mono.GDP_inact + 16 Rrf_mono_inact + 16 b0650 [aa] + b0650_mRNA_2 + 16 GDP C10H12N5O11P2 + 48 H+ + 48 Phosphate + 16 proM_tRNA + 16 rib_70. tl_term_b0650_16_rib_RF2_2, no gene assigned.
- RF1_mono + RF3_mono.GDP + Rrf_mono + rib_70_elo2_b0650_1_cplx <-> tl_term_b0650_1_rib_cplx. tl_term_b0650_1_rib1, no gene assigned.
- GTP C10H12N5O14P3 + 2 H2O + tl_term_b0650_1_rib_cplx -> EF-G.GDP + EF-Tu.GDP + RF1_mono_inact + RF3_mono.GDP_inact + Rrf_mono_inact + b0650 [aa] + b0650_mRNA_2 + GDP C10H12N5O11P2 + 3 H+ + 3 Phosphate + proM_tRNA + rib_70. tl_term_b0650_1_rib2, no gene assigned.
- RF2_mono + RF3_mono.GDP + Rrf_mono + rib_70_elo2_b0650_1_cplx <-> tl_term_b0650_1_rib_cplx2. tl_term_b0650_1_rib_RF2_1, no gene assigned.
- GTP C10H12N5O14P3 + 2 H2O + tl_term_b0650_1_rib_cplx2 -> EF-G.GDP + EF-Tu.GDP + RF2_mono_inact + RF3_mono.GDP_inact + Rrf_mono_inact + b0650 [aa] + b0650_mRNA_2 + GDP C10H12N5O11P2 + 3 H+ + 3 Phosphate + proM_tRNA + rib_70. tl_term_b0650_1_rib_RF2_2, no gene assigned.
- 32 RF1_mono + 32 RF3_mono.GDP + 32 Rrf_mono + rib_70_elo2_b0650_32_cplx <-> tl_term_b0650_32_rib_cplx. tl_term_b0650_32_rib1, no gene assigned.
- 32 GTP C10H12N5O14P3 + 64 H2O + tl_term_b0650_32_rib_cplx -> 32 EF-G.GDP + 32 EF-Tu.GDP + 32 RF1_mono_inact + 32 RF3_mono.GDP_inact + 32 Rrf_mono_inact + 32 b0650 [aa] + b0650_mRNA_2 + 32 GDP C10H12N5O11P2 + 96 H+ + 96 Phosphate + 32 proM_tRNA + 32 rib_70. tl_term_b0650_32_rib2, no gene assigned.
- 32 RF2_mono + 32 RF3_mono.GDP + 32 Rrf_mono + rib_70_elo2_b0650_32_cplx <-> tl_term_b0650_32_rib_cplx2. tl_term_b0650_32_rib_RF2_1, no gene assigned.
- 32 GTP C10H12N5O14P3 + 64 H2O + tl_term_b0650_32_rib_cplx2 -> 32 EF-G.GDP + 32 EF-Tu.GDP + 32 RF2_mono_inact + 32 RF3_mono.GDP_inact + 32 Rrf_mono_inact + 32 b0650 [aa] + b0650_mRNA_2 + 32 GDP C10H12N5O11P2 + 96 H+ + 96 Phosphate + 32 proM_tRNA + 32 rib_70. tl_term_b0650_32_rib_RF2_2, no gene assigned.
- 18 RF1_mono + 18 RF3_mono.GDP + 18 Rrf_mono + rib_70_elo2_b0651_18_cplx <-> tl_term_b0651_18_rib_cplx. tl_term_b0651_18_rib1, no gene assigned.
- 18 GTP C10H12N5O14P3 + 36 H2O + tl_term_b0651_18_rib_cplx -> 18 EF-G.GDP + 18 EF-Tu.GDP + 18 RF1_mono_inact + 18 RF3_mono.GDP_inact + 18 Rrf_mono_inact + 18 ala1_tRNA + 18 b0651 [aa] + b0651_mRNA_2 + 18 GDP C10H12N5O11P2 + 54 H+ + 54 Phosphate + 18 rib_70. tl_term_b0651_18_rib2, no gene assigned.
- b0651_mRNA_2 -> b0651_mRNA_1 + b0651_min_slack + b0651_max_slack. b0651_CONV2, no gene assigned.
- 18 RF2_mono + 18 RF3_mono.GDP + 18 Rrf_mono + rib_70_elo2_b0651_18_cplx <-> tl_term_b0651_18_rib_cplx2. tl_term_b0651_18_rib_RF2_1, no gene assigned.
- 18 GTP C10H12N5O14P3 + 36 H2O + tl_term_b0651_18_rib_cplx2 -> 18 EF-G.GDP + 18 EF-Tu.GDP + 18 RF2_mono_inact + 18 RF3_mono.GDP_inact + 18 Rrf_mono_inact + 18 ala1_tRNA + 18 b0651 [aa] + b0651_mRNA_2 + 18 GDP C10H12N5O11P2 + 54 H+ + 54 Phosphate + 18 rib_70. tl_term_b0651_18_rib_RF2_2, no gene assigned.
- RF1_mono + RF3_mono.GDP + Rrf_mono + rib_70_elo2_b0651_1_cplx <-> tl_term_b0651_1_rib_cplx. tl_term_b0651_1_rib1, no gene assigned.
- GTP C10H12N5O14P3 + 2 H2O + tl_term_b0651_1_rib_cplx -> EF-G.GDP + EF-Tu.GDP + RF1_mono_inact + RF3_mono.GDP_inact + Rrf_mono_inact + ala1_tRNA + b0651 [aa] + b0651_mRNA_2 + GDP C10H12N5O11P2 + 3 H+ + 3 Phosphate + rib_70. tl_term_b0651_1_rib2, no gene assigned.
- RF2_mono + RF3_mono.GDP + Rrf_mono + rib_70_elo2_b0651_1_cplx <-> tl_term_b0651_1_rib_cplx2. tl_term_b0651_1_rib_RF2_1, no gene assigned.
- GTP C10H12N5O14P3 + 2 H2O + tl_term_b0651_1_rib_cplx2 -> EF-G.GDP + EF-Tu.GDP + RF2_mono_inact + RF3_mono.GDP_inact + Rrf_mono_inact + ala1_tRNA + b0651 [aa] + b0651_mRNA_2 + GDP C10H12N5O11P2 + 3 H+ + 3 Phosphate + rib_70. tl_term_b0651_1_rib_RF2_2, no gene assigned.
- 9 RF1_mono + 9 RF3_mono.GDP + 9 Rrf_mono + rib_70_elo2_b0651_9_cplx <-> tl_term_b0651_9_rib_cplx. tl_term_b0651_9_rib1, no gene assigned.
- 9 GTP C10H12N5O14P3 + 18 H2O + tl_term_b0651_9_rib_cplx -> 9 EF-G.GDP + 9 EF-Tu.GDP + 9 RF1_mono_inact + 9 RF3_mono.GDP_inact + 9 Rrf_mono_inact + 9 ala1_tRNA + 9 b0651 [aa] + b0651_mRNA_2 + 9 GDP C10H12N5O11P2 + 27 H+ + 27 Phosphate + 9 rib_70. tl_term_b0651_9_rib2, no gene assigned.
- 9 RF2_mono + 9 RF3_mono.GDP + 9 Rrf_mono + rib_70_elo2_b0651_9_cplx <-> tl_term_b0651_9_rib_cplx2. tl_term_b0651_9_rib_RF2_1, no gene assigned.
- 9 GTP C10H12N5O14P3 + 18 H2O + tl_term_b0651_9_rib_cplx2 -> 9 EF-G.GDP + 9 EF-Tu.GDP + 9 RF2_mono_inact + 9 RF3_mono.GDP_inact + 9 Rrf_mono_inact + 9 ala1_tRNA + 9 b0651 [aa] + b0651_mRNA_2 + 9 GDP C10H12N5O11P2 + 27 H+ + 27 Phosphate + 9 rib_70. tl_term_b0651_9_rib_RF2_2, no gene assigned.
- 14 RF1_mono + 14 RF3_mono.GDP + 14 Rrf_mono + rib_70_elo2_b0652_14_cplx <-> tl_term_b0652_14_rib_cplx. tl_term_b0652_14_rib1, no gene assigned.
- 14 GTP C10H12N5O14P3 + 28 H2O + tl_term_b0652_14_rib_cplx -> 14 EF-G.GDP + 14 EF-Tu.GDP + 14 RF1_mono_inact + 14 RF3_mono.GDP_inact + 14 Rrf_mono_inact + 14 b0652 [aa] + b0652_mRNA_2 + 14 GDP C10H12N5O11P2 + 42 H+ + 14 hisR_tRNA + 42 Phosphate + 14 rib_70. tl_term_b0652_14_rib2, no gene assigned.
- b0652_mRNA_2 -> b0652_mRNA_1 + b0652_min_slack + b0652_max_slack. b0652_CONV2, no gene assigned.
- 14 RF2_mono + 14 RF3_mono.GDP + 14 Rrf_mono + rib_70_elo2_b0652_14_cplx <-> tl_term_b0652_14_rib_cplx2. tl_term_b0652_14_rib_RF2_1, no gene assigned.
- 14 GTP C10H12N5O14P3 + 28 H2O + tl_term_b0652_14_rib_cplx2 -> 14 EF-G.GDP + 14 EF-Tu.GDP + 14 RF2_mono_inact + 14 RF3_mono.GDP_inact + 14 Rrf_mono_inact + 14 b0652 [aa] + b0652_mRNA_2 + 14 GDP C10H12N5O11P2 + 42 H+ + 14 hisR_tRNA + 42 Phosphate + 14 rib_70. tl_term_b0652_14_rib_RF2_2, no gene assigned.
- RF1_mono + RF3_mono.GDP + Rrf_mono + rib_70_elo2_b0652_1_cplx <-> tl_term_b0652_1_rib_cplx. tl_term_b0652_1_rib1, no gene assigned.
- GTP C10H12N5O14P3 + 2 H2O + tl_term_b0652_1_rib_cplx -> EF-G.GDP + EF-Tu.GDP + RF1_mono_inact + RF3_mono.GDP_inact + Rrf_mono_inact + b0652 [aa] + b0652_mRNA_2 + GDP C10H12N5O11P2 + 3 H+ + hisR_tRNA + 3 Phosphate + rib_70. tl_term_b0652_1_rib2, no gene assigned.
- RF2_mono + RF3_mono.GDP + Rrf_mono + rib_70_elo2_b0652_1_cplx <-> tl_term_b0652_1_rib_cplx2. tl_term_b0652_1_rib_RF2_1, no gene assigned.
- GTP C10H12N5O14P3 + 2 H2O + tl_term_b0652_1_rib_cplx2 -> EF-G.GDP + EF-Tu.GDP + RF2_mono_inact + RF3_mono.GDP_inact + Rrf_mono_inact + b0652 [aa] + b0652_mRNA_2 + GDP C10H12N5O11P2 + 3 H+ + hisR_tRNA + 3 Phosphate + rib_70. tl_term_b0652_1_rib_RF2_2, no gene assigned.
- 7 RF1_mono + 7 RF3_mono.GDP + 7 Rrf_mono + rib_70_elo2_b0652_7_cplx <-> tl_term_b0652_7_rib_cplx. tl_term_b0652_7_rib1, no gene assigned.
- 7 GTP C10H12N5O14P3 + 14 H2O + tl_term_b0652_7_rib_cplx -> 7 EF-G.GDP + 7 EF-Tu.GDP + 7 RF1_mono_inact + 7 RF3_mono.GDP_inact + 7 Rrf_mono_inact + 7 b0652 [aa] + b0652_mRNA_2 + 7 GDP C10H12N5O11P2 + 21 H+ + 7 hisR_tRNA + 21 Phosphate + 7 rib_70. tl_term_b0652_7_rib2, no gene assigned.
- 7 RF2_mono + 7 RF3_mono.GDP + 7 Rrf_mono + rib_70_elo2_b0652_7_cplx <-> tl_term_b0652_7_rib_cplx2. tl_term_b0652_7_rib_RF2_1, no gene assigned.
- 7 GTP C10H12N5O14P3 + 14 H2O + tl_term_b0652_7_rib_cplx2 -> 7 EF-G.GDP + 7 EF-Tu.GDP + 7 RF2_mono_inact + 7 RF3_mono.GDP_inact + 7 Rrf_mono_inact + 7 b0652 [aa] + b0652_mRNA_2 + 7 GDP C10H12N5O11P2 + 21 H+ + 7 hisR_tRNA + 21 Phosphate + 7 rib_70. tl_term_b0652_7_rib_RF2_2, no gene assigned.
- 13 RF1_mono + 13 RF3_mono.GDP + 13 Rrf_mono + rib_70_elo2_b0653_13_cplx <-> tl_term_b0653_13_rib_cplx. tl_term_b0653_13_rib1, no gene assigned.
- 13 GTP C10H12N5O14P3 + 26 H2O + tl_term_b0653_13_rib_cplx -> 13 EF-G.GDP + 13 EF-Tu.GDP + 13 RF1_mono_inact + 13 RF3_mono.GDP_inact + 13 Rrf_mono_inact + 13 ala1_tRNA + 13 b0653 [aa] + b0653_mRNA_2 + 13 GDP C10H12N5O11P2 + 39 H+ + 39 Phosphate + 13 rib_70. tl_term_b0653_13_rib2, no gene assigned.
- b0653_mRNA_2 -> b0653_mRNA_1 + b0653_min_slack + b0653_max_slack. b0653_CONV2, no gene assigned.